Cardiolipin Biosynthesis CL(14:0/22:5(4Z,7Z,10Z,13Z,16Z)/22:6(4Z,7Z,10Z,13Z,16Z,19Z)/20:3(11Z,14Z,17Z)) (SMP0299157)

Organism: Mus musculus
Category: Metabolite Pathway / Metabolic

Description:
Cardiolipin (CL) is an important component of the inner mitochondrial membrane where it constitutes about 20% of the total lipid composition. It is essential for the optimal function of numerous enzymes that are involved in mitochondrial energy metabolism (Wikipedia). Cardiolipin biosynthesis occurs mainly in the mitochondria, but there also exists an alternative synthesis route for CDP-diacylglycerol that takes place in the endoplasmic reticulum. This second route may supplement this pathway. All membrane-localized enzymes are coloured dark green in the image. First, dihydroxyacetone phosphate (or glycerone phosphate) from glycolysis is used by the cytosolic enzyme glycerol-3-phosphate dehydrogenase [NAD(+)] to synthesize sn-glycerol 3-phosphate. Second, the mitochondrial outer membrane enzyme glycerol-3-phosphate acyltransferase esterifies an acyl-group to the sn-1 position of sn-glycerol 3-phosphate to form 1-acyl-sn-glycerol 3-phosphate (lysophosphatidic acid or LPA). Third, the enzyme 1-acyl-sn-glycerol-3-phosphate acyltransferase converts LPA into phosphatidic acid (PA or 1,2-diacyl-sn-glycerol 3-phosphate) by esterifying an acyl-group to the sn-2 position of the glycerol backbone. PA is then transferred to the inner mitochondrial membrane to continue cardiolipin synthesis. Fourth, magnesium-dependent phosphatidate cytidylyltransferase catalyzes the conversion of PA into CDP-diacylglycerol. Fifth, CDP-diacylglycerol--glycerol-3-phosphate 3-phosphatidyltransferase synthesizes phosphatidylglycerophosphate (PGP). Sixth, phosphatidylglycerophosphatase and protein-tyrosine phosphatase dephosphorylates PGP to form phosphatidylglycerol (PG). Last, cardiolipin synthase catalyzes the synthesis of cardiolipin by transferring a phosphatidyl group from a second CDP-diacylglycerol to PG. It requires a divalent metal cation cofactor.

References:
PMID 3027100, PMID 3755721, PMID 3015943, PMID 1721057, PMID 16682971, PMID 16141072